Arnold2014_WT_Cntl_Loopless_100220 (HAHerrmann/FluxSamplingCol0Fum2): ADN salvage
Organism: Arabidopsis thaliana
4 reactions and 10 genes.

1. ADN kinase, EC 2.7.1.20
   Adenosine triphosphate + Adenosine -> Adenosine diphosphate + Adenosine 5-phosphate + H+, proton  (cytosol)
   Genes: ADK1 [AT3G09820] or ADK2 [AT5G03300] Closed in the default model.

2. ADN nucleosidase, EC 3.2.2.7
   H2O, water + Adenosine -> Adenine + H+, proton + Ribose  (cytosol)
   Genes: URH1 [AT2G36310] Closed in the default model.

3. AD PRPP-transferase, EC 2.4.2.7
   Adenine + 5-Phosphoribosyl 1-pyrophosphate -> Adenosine 5-phosphate + Diphosphate, Pyrophosphate  (cytosol)
   Genes: 2*(APT4 [AT4G12440] or APT5 [AT5G11160] or APT3 [AT4G22570] or APT1 [AT1G27450] or APT2 [AT1G80050])

4. Ribokinase, EC 2.7.1.15
   Adenosine triphosphate + Ribose -> Ribose 5-phosphate + Adenosine diphosphate + H+, proton  (chloroplast)
   Genes: AT1G17160